One subsystem of AGORA2 Bacillus cereus VD131, a genome-scale metabolic model of Bacillus cereus VD131, version 2.01: 11 reactions and 37 genes.

1. 3, 4-Dihydroxyphenylethyleneglycol:NAD+ Oxidoreductase, EC 1.1.1.1
   3,4-Dihydroxymandelaldehyde + H+ + NADH <=> 3,4-Dihydroxyphenylethyleneglycol + NAD+  (cytosol)
   Genes: WP_000645249.1 or WP_016108523.1 or IIS_RS16905 or IIS_RS27690 or IIS_RS18845 or WP_016107863.1 or WP_001215023.1
   Rhea 31150; KEGG R04880; MetaNetX MNXR94833

2. 3-Hydroxyphenylacetate,NADH:oxygen oxidoreductase (3-hydroxylating), EC 1.14.13.3
   3-Hydroxyphenylacetate + H+ + NADH + O2 => (3,4-dihydroxyphenyl)acetate + H2O + NAD+  (cytosol)
   Genes: IIS_RS18530
   MetaNetX MNXR15304

3. 3-Maleylpyruvate cis-trans-isomerase
   Maleylpyruvate <=> 3-Fumarylpyruvate  (cytosol)
   Genes: WP_001214219.1

4. prephenate dehydrogenase, EC 1.3.1.12
   NAD+ + Prephenate => 3-(4-hydroxyphenyl)pyruvate + CO2 + NADH  (cytosol)
   Genes: 1053232.3.3120_15.peg
   MetaNetX MNXR4402

5. 4-Hydroxyphenylpyruvate:Oxygen Oxidoreductase, EC 1.13.11.27
   3-(4-hydroxyphenyl)pyruvate + O2 => CO2 + homogentisate  (cytosol)
   Genes: (WP_000810910.1 or IIS_RS06070) or (IIS_RS06070 or WP_000810910.1)
   Rhea 16192; KEGG R02521; MetaNetX MNXR94843

6. Homogentisate:Oxygen 1, 2-Oxidoreductase (Decyclizing), EC 1.13.11.5
   homogentisate + O2 => 4-maleylacetoacetate + H+  (cytosol)
   Genes: IIS_RS06080 or WP_000499906.1
   Rhea 15452; KEGG R02519; MetaNetX MNXR100628

7. 4-Hydroxyphenylpyruvate:oxygen oxidoreductase (decarboxylating)
   2 3-(4-hydroxyphenyl)pyruvate + O2 => 2 4-hydroxyphenylacetate + 2 CO2  (cytosol)
   Genes: WP_016108353.1

8. 4-hydroxyphenylacetate,nadh[c]:oxygen oxidoreductase (3-hydroxylating), EC 1.14.13.3
   4-hydroxyphenylacetate + H+ + NADH + O2 => (3,4-dihydroxyphenyl)acetate + H2O + NAD+  (cytosol)
   Genes: IIS_RS18530
   MetaNetX MNXR72011

9. Tyrosine Transaminase, EC 2.6.1.1, 2.6.1.5, 2.6.1.57, 2.6.1.9
   2-Oxoglutarate + L-tyrosine <=> 3-(4-hydroxyphenyl)pyruvate + L-glutamate  (cytosol)
   Genes: 1053232.3.1716_17_20.peg or 1053232.3.1716_17_20.peg or 1053232.3.1743_16_21.peg or 1053232.3.1743_16_21.peg or 1053232.3.2144_21.peg or 1053232.3.2741_21.peg or 1053232.3.2773_21.peg or 1053232.3.2833_21.peg or 1053232.3.2901_21.peg or 1053232.3.3121_17_20.peg or 1053232.3.3121_17_20.peg or 1053232.3.3227_21.peg or 1053232.3.3931_21.peg or 1053232.3.5630_21.peg or 1053232.3.5635_21.peg
   KEGG R00734; MetaNetX MNXR105000

10. PrephenateNADP+ oxidoreductase(decarboxylating), EC 1.3.1.13
   NADP+ + Prephenate => 3-(4-hydroxyphenyl)pyruvate + CO2 + NADPH  (cytosol)
   Genes: WP_016108625.1 or IIS_RS20315
   MetaNetX MNXR4403

11. ATP:[protein]-L-tyrosine O-phosphotransferase (receptor-type)
   ATP + H+ + Protein tyrosine <=> Protein Tyrosine Phosphate + ADP  (cytosol)
   Genes: WP_000644080.1 or WP_000242732.1 or WP_001222411.1 or WP_000890217.1 or WP_016108142.1 or WP_000488135.1 or WP_033668542.1 or WP_016107960.1

Subsystem: Tyrosine metabolism